Lactobacillus rhamnosus LRHMDP3 (Tjmoutinho/Lactobacillus): Reactions with no subsystem (part 1 of 2)
Organism: Lacticaseibacillus rhamnosus LRHMDP3
300 reactions and 219 genes.

1. N-Acyl-L-aspartate amidohydrolase (rxn00390_c), EC 3.5.1.15
   H2O + N-Acyl-L-aspartate ⇌ L-Aspartate + Carboxylic acid  (cytosol)
   Genes: 1203259_._4_._peg_._1155

2. aminopeptidase (rxn12637_c), EC 3.4.13.18
   H2O + gly-asp-L ⇌ Glycine + L-Aspartate  (cytosol)
   Genes: 1203259_._4_._peg_._2133 or (1203259_._4_._peg_._117 or 1203259_._4_._peg_._2331)

3. Gly-Phe aminopeptidase (rxn12846_c), EC 3.4.11.2
   H2O + Gly-Phe ⇌ Glycine + L-Phenylalanine  (cytosol)
   Genes: 1203259_._4_._peg_._2133 or (1203259_._4_._peg_._117 or 1203259_._4_._peg_._2331)

4. aminopeptidase (rxn12641_c), EC 3.4.13.18
   H2O + L-alanylglycine ⇌ Glycine + L-Alanine  (cytosol)
   Genes: 1203259_._4_._peg_._2133 or (1203259_._4_._peg_._117 or 1203259_._4_._peg_._2331)

5. Gly-Try aminopeptidase (rxn12847_c), EC 3.4.11.2
   H2O + Gly-Tyr ⇌ Glycine + L-Tyrosine  (cytosol)
   Genes: 1203259_._4_._peg_._2133 or (1203259_._4_._peg_._117 or 1203259_._4_._peg_._2331)

6. aminopeptidase (rxn12646_c), EC 3.4.13.18
   H2O + Gly-Gln ⇌ Glycine + L-Glutamine  (cytosol)
   Genes: 1203259_._4_._peg_._2133 or (1203259_._4_._peg_._117 or 1203259_._4_._peg_._2331)

7. Gly-Cys aminopeptidase (rxn12844_c), EC 3.4.11.2
   H2O + Gly-Cys ⇌ Glycine + L-Cysteine  (cytosol)
   Genes: 1203259_._4_._peg_._2133 or (1203259_._4_._peg_._117 or 1203259_._4_._peg_._2331)

8. methionyl aminopeptidase (rxn12634_c)
   H2O + gly-glu-L ⇌ L-Glutamate + Glycine  (cytosol)
   Genes: 1203259_._4_._peg_._2133 or (1203259_._4_._peg_._117 or 1203259_._4_._peg_._2331)

9. 10-Formyltetrahydrofolate:L-glutamate ligase (ADP-forming) (rxn01210_c), EC 6.3.2.12, 6.3.2.17
   ATP + L-Glutamate + 10-Formyltetrahydrofolate → ADP + Phosphate + H+ + 10-Formyl-THF-L-glutamate  (cytosol)
   Genes: 1203259_._4_._peg_._451 and 1203259_._4_._peg_._451

10. methionyl aminopeptidase (rxn12640_c)
   H2O + ala-L-glu-L ⇌ L-Glutamate + L-Alanine  (cytosol)
   Genes: 1203259_._4_._peg_._2133 or (1203259_._4_._peg_._117 or 1203259_._4_._peg_._2331)

11. 4-Hydroxy-L-glutamate:2-oxoglutarate aminotransferase (rxn02339_c), EC 2.6.1.23
   2-Oxoglutarate + 4-Hydroxy-L-glutamate ⇌ L-Glutamate + 4-Hydroxy-2-oxoglutarate  (cytosol)
   Genes: 1203259_._4_._peg_._2330 or 1203259_._4_._peg_._272

12. ATP:L-glutamate 1-phosphotransferase (rxn00181_c), EC 2.7.2.13
   ATP + L-Glutamate + H+ ⇌ ADP + L-Glutamyl 1-phosphate  (cytosol)
   Genes: 1203259_._4_._peg_._1427

13. GramPositiveBiomass auto biomass (bio1)
   41.2914 ATP + 0.00793966 NAD + 0.00793966 NADP + 0.00793966 CoA + 0.00793966 FAD + 0.00793966 Pyridoxal phosphate + 0.00793966 S-Adenosyl-L-methionine + 0.261005 L-Glutamate + 0.00793966 Heme + 0.00793966 Mn2+ + 0.409331 Glycine + 0.00793966 Zn2+ + 0.267561 L-Alanine + 0.0424026 GTP + 0.323695 L-Lysine + 0.148326 L-Aspartate + 0.00793966 GSH + 0.00793966 Sulfate + 0.193398 L-Arginine + 0.0261242 CTP + 0.261005 L-Glutamine + 0.216753 L-Serine + 0.00793966 TPP + 0.00793966 Cu2+ + 0.113498 L-Methionine + 0.0282247 UTP + 0.00793966 Ca2+ + 0.0544956 L-Tryptophan + 0.176189 L-Phenylalanine + 41.257 H+ + 0.11104 L-Tyrosine + 0.056954 L-Cysteine + 0.00793966 Tetrahydrofolate + 0.00793966 Cl- + 0.34746 L-Leucine + 0.0143563 dATP + 0.00793966 Putrescine + 0.0819482 L-Histidine + 0.161028 L-Proline + 0.148326 L-Asparagine + 0.00793966 Co2+ + 0.307716 L-Valine + 0.186842 L-Threonine + 0.00793966 Calomide + 0.00793966 10-Formyltetrahydrofolate + 0.00793966 K+ + 0.00793966 Riboflavin + 0.0125181 dGTP + 0.00793966 Mg + 0.00793966 Spermidine + 0.270429 L-Isoleucine + 0.00793966 5-Methyltetrahydrofolate + 0.0125181 dCTP + 0.0143563 TTP + 0.00793966 Siroheme + 0.00180606 Bactoprenyl diphosphate + 0.00793966 Fe2+ + 0.00793966 fe3 + 0.00180606 tcam + 0.00793966 ACP + 0.00793966 2-Demethylmenaquinone 8 + 0.00793966 Menaquinone 8 + 0.00858713 phosphatidylethanolamine dioctadecanoyl + 0.00858713 Phosphatidylglycerol dioctadecanoyl + 0.00793966 Ubiquinone-8 + 0.00180606 Peptidoglycan polymer (n subunits) + 0.00180606 glycerol teichoic acid (n=45), linked, unsubstituted + 0.00180606 glycerol teichoic acid (n=45), linked, D-ala substituted + 0.00180606 glycerol teichoic acid (n=45), linked, glucose substituted + 0.00858713 Diisoheptadecanoylphosphatidylethanolamine + 0.00858713 Dianteisoheptadecanoylphosphatidylethanolamine + 0.00858713 Diisoheptadecanoylphosphatidylglycerol + 0.00858713 Dianteisoheptadecanoylphosphatidylglycerol + 0.00180606 Stearoyllipoteichoic acid (n=24), linked, unsubstituted + 0.00180606 Isoheptadecanoyllipoteichoic acid (n=24), linked, unsubstituted + 0.00180606 Anteisoheptadecanoyllipoteichoic acid (n=24), linked, unsubstituted + 0.00180606 Stearoyllipoteichoic acid (n=24), linked, glucose substituted + 0.00180606 Isoheptadecanoyllipoteichoic acid (n=24), linked, glucose substituted + 0.00180606 Anteisoheptadecanoyllipoteichoic acid (n=24), linked, glucose substituted + 0.00180606 Stearoyllipoteichoic acid (n=24), linked, N-acetyl-D-glucosamine + 0.00180606 Isoheptadecanoyllipoteichoic acid (n=24), linked, N-acetyl-D-glucosamine + 0.00180606 Anteisoheptadecanoyllipoteichoic acid (n=24), linked, N-acetyl-D-glucosamine + 0.00180606 Stearoyllipoteichoic acid (n=24), linked, D-alanine substituted + 0.00180606 Isoheptadecanoyllipoteichoic acid (n=24), linked, D-alanine substituted + 0.00180606 Anteisoheptadecanoyllipoteichoic acid (n=24), linked, D-alanine substituted + 0.00858713 Stearoylcardiolipin (B. subtilis) + 0.00858713 Isoheptadecanoylcardiolipin (B. subtilis) + 0.00858713 Anteisoheptadecanoylcardiolipin (B. subtilis) + Protein biosynthesis + DNA replication + RNA transcription → 45.354 H2O + 41.257 ADP + 41.2491 Phosphate + 0.184895 PPi + 0.00793966 Dimethylbenzimidazole + 0.00793966 Cobinamide + Biomass + 0.00793966 apo-ACP + 0.00722423 Peptidoglycan polymer (n-1 subunits)  (cytosol)

14. Peptidoglycan subunit synthesis (rxn10199_c)
   Undecaprenyl-diphospho-N-acetylmuramoyl--N-acetylglucosamine-L-ala-D-glu-meso-2-6-diaminopimeloyl-D-ala-D-ala + Peptidoglycan polymer (n-1 subunits) ⇌ Bactoprenyl diphosphate + Peptidoglycan polymer (n subunits)  (cytosol)
   Genes: 1203259_._4_._peg_._21 or 1203259_._4_._peg_._2441 or 1203259_._4_._peg_._277

15. Teichoic acid (unsubstituted) export (rxn10194_c), EC 3.6.3.40
   Prenol-45n teichoic acid + Peptidoglycan polymer (n-1 subunits) → H+ + Undecaprenylphosphate + glycerol teichoic acid (n=45), linked, unsubstituted  (cytosol)

16. Teichoic acid (glucose substituted) export (rxn10195_c), EC 3.6.3.40
   Prenol-45n teichoic acid-glucose substituted + Peptidoglycan polymer (n-1 subunits) → H+ + Undecaprenylphosphate + glycerol teichoic acid (n=45), linked, glucose substituted  (cytosol)

17. Teichoic acid (D-alanine substituted) export (rxn10196_c), EC 3.6.3.40
   Prenol-45n teichoic acid-alanine substituted + Peptidoglycan polymer (n-1 subunits) → H+ + Undecaprenylphosphate + glycerol teichoic acid (n=45), linked, D-ala substituted  (cytosol)

18. methionyl aminopeptidase (rxn12644_c)
   H2O + ala-L-Thr-L ⇌ L-Alanine + L-Threonine  (cytosol)
   Genes: 1203259_._4_._peg_._2133 or (1203259_._4_._peg_._117 or 1203259_._4_._peg_._2331)

19. aminopeptidase (rxn12639_c), EC 3.4.13.18
   H2O + Ala-Gln ⇌ L-Alanine + L-Glutamine  (cytosol)
   Genes: 1203259_._4_._peg_._2133 or (1203259_._4_._peg_._117 or 1203259_._4_._peg_._2331)

20. aminopeptidase (rxn12633_c), EC 3.4.13.18
   H2O + ala-L-asp-L ⇌ L-Alanine + L-Aspartate  (cytosol)
   Genes: 1203259_._4_._peg_._2133 or (1203259_._4_._peg_._117 or 1203259_._4_._peg_._2331)

21. aminopeptidase (rxn12642_c), EC 3.4.13.18
   H2O + Ala-His ⇌ L-Alanine + L-Histidine  (cytosol)
   Genes: 1203259_._4_._peg_._2133 or (1203259_._4_._peg_._117 or 1203259_._4_._peg_._2331)

22. methionyl aminopeptidase (rxn12636_c)
   H2O + H+ + met-L-ala-L ⇌ L-Alanine + L-Methionine  (cytosol)
   Genes: 1203259_._4_._peg_._2133 or (1203259_._4_._peg_._117 or 1203259_._4_._peg_._2331)

23. aminopeptidase (rxn12635_c), EC 3.4.13.18
   H2O + Gly-Met ⇌ Glycine + L-Methionine  (cytosol)
   Genes: 1203259_._4_._peg_._2133 or (1203259_._4_._peg_._117 or 1203259_._4_._peg_._2331)

24. Gly-Leu aminopeptidase (rxn12845_c), EC 3.4.11.2
   H2O + Gly-Leu ⇌ Glycine + L-Leucine  (cytosol)
   Genes: 1203259_._4_._peg_._2133 or (1203259_._4_._peg_._117 or 1203259_._4_._peg_._2331)

25. Glycodeoxycholate amidohydrolase (rxn03094_c), EC 3.5.1.24
   H2O + Glycodeoxycholate ⇌ Glycine + Deoxycholate  (cytosol)
   Genes: 1203259_._4_._peg_._2102

26. methionyl aminopeptidase (rxn12645_c)
   H2O + gly-asn-L ⇌ Glycine + L-Asparagine  (cytosol)
   Genes: 1203259_._4_._peg_._2133 or (1203259_._4_._peg_._117 or 1203259_._4_._peg_._2331)

27. Taurodeoxycholate amidohydrolase (rxn03095_c), EC 3.5.1.24
   H2O + Taurodeoxycholate ⇌ Taurine + Deoxycholate  (cytosol)
   Genes: 1203259_._4_._peg_._2102

28. N(alpha)-Benzyloxycarbonyl-L-leucine urethanehydrolase (rxn01854_c), EC 3.5.1.64
   H2O + H+ + N(alpha)-Benzyloxycarbonyl-L-leucine ⇌ CO2 + L-Leucine + Phenylcarbinol  (cytosol)
   Genes: 1203259_._4_._peg_._211

29. L-Histidinol:NAD+ oxidoreductase (rxn00859_c), EC 1.1.1.23
   H2O + 2 NAD + L-Histidinol ⇌ 2 NADH + 3 H+ + L-Histidine  (cytosol)
   Genes: 1203259_._4_._peg_._2691

30. thiazole phosphate synthesis (rxn09310_c)
   ATP + L-Tyrosine + L-Cysteine + 1-deoxy-D-xylulose5-phosphate → H2O + CO2 + PPi + AMP + L-Alanine + 2 H+ + 4-Methyl-5--2-phosphoethyl-thiazole + 4-Hydroxy-benzylalcohol  (cytosol)
   Genes: 1203259_._4_._peg_._413

31. O-Acylcarnitine acylhydrolase (rxn06062_c), EC 3.1.1.28
   H2O + O-Acylcarnitine ⇌ Carboxylic acid + H+ + Carnitine  (cytosol)
   Genes: 1203259_._4_._peg_._1498

32. Acyl-CoA hydrolase (rxn05824_c), EC 3.1.2.18, 3.1.2.19, 3.1.2.20
   H2O + Acyl-CoA ⇌ CoA + Carboxylic acid + 2 H+  (cytosol)
   Genes: 1203259_._4_._peg_._1924

33. palmitoyl-lipoteichoic acid synthesis (n=24), linked, glucose substituted (rxn10298_c), EC 2.4.1.52
   24 UDP-glucose + Palmitoyllipoteichoic acid (n=24), linked, unsubstituted ⇌ 24 UDP + Palmitoyllipoteichoic acid (n=24), linked, glucose substituted  (cytosol)
   Genes: 1203259_._4_._peg_._2327 or 1203259_._4_._peg_._2328 or 1203259_._4_._peg_._2767 or 1203259_._4_._peg_._2768

34. FACOAL160(ISO) (rxn05250_c), EC 6.2.1.3
   ATP + CoA + fa6 → PPi + AMP + fa6coa  (cytosol)
   Genes: 1203259_._4_._peg_._2396

35. 14-methyl-pentadecanoyl-ACP:[acyl-carrier-protein] transferase (rxn05456_c), EC 2.3.1.0
   CoA + 2 H+ + 14-methyl-pentadecanoyl-ACP ⇌ fa6coa + ACP  (cytosol)
   Genes: 1203259_._4_._peg_._1641

36. [Acyl-carrier-protein] acetyltransferase (rxn05457_c)
   CoA + Myristoyl-ACP ⇌ Myristoyl-CoA + ACP  (cytosol)
   Genes: 1203259_._4_._peg_._1641

37. stearyl-ACP:[acyl-carrier-protein] transferase (rxn05459_c), EC 2.3.1.3
   CoA + H+ + Octodecanoyl-ACP ⇌ strcoa + ACP  (cytosol)
   Genes: 1203259_._4_._peg_._1641

38. 13-methyl-tetra-decanoyl-ACP:[acyl-carrier-protein] transferase (rxn05453_c), EC 2.3.1.0
   CoA + 2 H+ + 13-methyl-tetra-decanoyl-ACP ⇌ fa3coa + ACP  (cytosol)
   Genes: 1203259_._4_._peg_._1641

39. 2-methylbutanoyl-CoA:[acyl-carrier-protein] transferase (rxn05358_c), EC 2.3.1.0
   2-Methylbutyryl-CoA + ACP ⇌ CoA + H+ + 2-methylbutyryl-ACP  (cytosol)
   Genes: 1203259_._4_._peg_._1641

40. 4-methyl-3-oxo-hexanoyl-ACP:malonyl-[acyl-carrier-protein] C-acyltransferase (decarboxylating) (rxn05359_c), EC 2.3.1.0
   Malonyl-acyl-carrierprotein- + 2-methylbutyryl-ACP → CO2 + ACP + 4-methyl-3-oxo-hexanoyl-ACP  (cytosol)
   Genes: 1203259_._4_._peg_._1638 and 1203259_._4_._peg_._1643

41. 2-methylpropionyl-CoA:[acyl-carrier-protein] transferase (rxn05408_c), EC 2.3.1.0
   Isobutyryl-CoA + ACP ⇌ CoA + H+ + isobutyryl-ACP  (cytosol)
   Genes: 1203259_._4_._peg_._1641

42. 2-methylpropionyl-ACP:malonyl-[acyl-carrier-protein] C-acyltransferase (decarboxylating) (rxn05409_c), EC 2.3.1.0
   Malonyl-acyl-carrierprotein- + isobutyryl-ACP → CO2 + ACP + 4-methyl-3-oxo-pentanoyl-ACP  (cytosol)
   Genes: 1203259_._4_._peg_._1638 and 1203259_._4_._peg_._1643

43. 14-methyl-hexa-decanoyl-ACP:[acyl-carrier-protein] transferase (rxn05452_c), EC 2.3.1.0
   CoA + 2 H+ + 14-methyl-hexa-decanoyl-ACP ⇌ fa12coa + ACP  (cytosol)
   Genes: 1203259_._4_._peg_._1641

44. anteisoheptadecanoyl-glycerol-3-phosphate O-acyltransferase (rxn10206_c), EC 2.3.1.15
   Glycerol-3-phosphate + fa12coa → CoA + 1-anteisoheptadecanoyl-sn-glycerol 3-phosphate  (cytosol)

45. anteisoheptadecanoyl-1-acylglycerol-3-phosphate O-acyltransferase (rxn10215_c), EC 2.3.1.51
   fa12coa + 1-anteisoheptadecanoyl-sn-glycerol 3-phosphate → CoA + H+ + 1,2-dianteisoheptadecanoyl-sn-glycerol 3-phosphate  (cytosol)

46. anteisoheptadecanoyl-Diacylglycerol kinase (rxn10254_c), EC 2.7.1.107
   ATP + 1,2-Dianteisoheptadecanoyl-sn-glycerol ⇌ ADP + 1,2-dianteisoheptadecanoyl-sn-glycerol 3-phosphate  (cytosol)
   Genes: 1203259_._4_._peg_._241

47. anteisoheptadecanoyl-phosphatidate cytidylyltransferase (rxn10221_c), EC 2.7.7.41
   CTP + 1,2-dianteisoheptadecanoyl-sn-glycerol 3-phosphate ⇌ PPi + H+ + CDP-1,2-dianteisoheptadecanoylglycerol  (cytosol)
   Genes: 1203259_._4_._peg_._181

48. anteisoheptadecanoyl-CDPdiacylglycerol:sn-glycerol-3-phosphate 3-phosphatidyltransferase (rxn10260_c), EC 2.7.8.5
   Glycerol-3-phosphate + CDP-1,2-dianteisoheptadecanoylglycerol ⇌ CMP + Dianteisoheptadecanoylphosphatidylglycerophosphate  (cytosol)
   Genes: 1203259_._4_._peg_._1481

49. anteisoheptadecanoyl-Phosphatidylglycerophosphate phosphohydrolase (rxn10266_c), EC 3.1.3.27
   H2O + Dianteisoheptadecanoylphosphatidylglycerophosphate → Phosphate + H+ + Dianteisoheptadecanoylphosphatidylglycerol  (cytosol)

50. anteisoheptadecanoyl-cardiolipin synthase (rxn10338_c)
   2 Dianteisoheptadecanoylphosphatidylglycerol → Glycerol + Anteisoheptadecanoylcardiolipin (B. subtilis)  (cytosol)

51. Glycerophosphodiester phosphodiesterase (Glycerophosphoglycerol) (rxn08669_c), EC 3.1.4.46
   H2O + Glycerophosphoglycerol ⇌ H+ + Glycerol-3-phosphate + Glycerol  (cytosol)
   Genes: 1203259_._4_._peg_._1153 or 1203259_._4_._peg_._14 or 1203259_._4_._peg_._2436

52. isopentadecanoyl-CDPdiacylglycerol:sn-glycerol-3-phosphate 3-phosphatidyltransferase (rxn10262_c), EC 2.7.8.5
   Glycerol-3-phosphate + CDP-1,2-diisopentadecanoylglycerol ⇌ CMP + Diisopentadecanoylphosphatidylglycerophosphate  (cytosol)
   Genes: 1203259_._4_._peg_._1481

53. anteisopentadecanoyl-CDPdiacylglycerol:sn-glycerol-3-phosphate 3-phosphatidyltransferase (rxn10263_c), EC 2.7.8.5
   Glycerol-3-phosphate + CDP-1,2-dianteisopentadecanoylglycerol ⇌ CMP + Dianteisopentadecanoylphosphatidylglycerophosphate  (cytosol)
   Genes: 1203259_._4_._peg_._1481

54. Phosphatidylglycerol synthase (n-C16:0) (rxn09111_c), EC 2.7.8.5
   Glycerol-3-phosphate + CDP-1,2-dihexadecanoylglycerol ⇌ CMP + Phosphatidylglycerophosphate dihexadecanoyl  (cytosol)
   Genes: 1203259_._4_._peg_._1481

55. Phosphatidylglycerol synthase (n-C18:1) (rxn09114_c), EC 2.7.8.5
   Glycerol-3-phosphate + CDP-1,2-dioctadec-11-enoylglycerol ⇌ CMP + Phosphatidylglycerophosphate dioctadec-11-enoyl  (cytosol)
   Genes: 1203259_._4_._peg_._1481

56. isohexadecanoyl-CDPdiacylglycerol:sn-glycerol-3-phosphate 3-phosphatidyltransferase (rxn10264_c), EC 2.7.8.5
   Glycerol-3-phosphate + CDP-1,2-diisohexadecanoylglycerol ⇌ CMP + Diisohexadecanoylphosphatidylglycerophosphate  (cytosol)
   Genes: 1203259_._4_._peg_._1481

57. glycerol-3-phosphate dehydrogenase (menaquinone-8) (rxn08557_c), EC 1.1.99.5
   Glycerol-3-phosphate + Menaquinone 8 → Glycerone-phosphate + Menaquinol 8  (cytosol)
   Genes: 1203259_._4_._peg_._947

58. Phosphatidylglycerol synthase (n-C18:0) (rxn09113_c), EC 2.7.8.5
   Glycerol-3-phosphate + CDP-1,2-dioctadecanoylglycerol ⇌ CMP + Phosphatidylglycerophosphate dioctadecanoyl  (cytosol)
   Genes: 1203259_._4_._peg_._1481

59. Phosphatidylglycerol synthase (n-C14:1) (rxn09110_c), EC 2.7.8.5
   Glycerol-3-phosphate + CDP-1,2-ditetradec-7-enoylglycerol ⇌ CMP + Phosphatidylglycerophosphate ditetradec-7-enoyl  (cytosol)
   Genes: 1203259_._4_._peg_._1481

60. Phosphatidylglycerol synthase (n-C14:0) (rxn09109_c), EC 2.7.8.5
   Glycerol-3-phosphate + CDP-1,2-ditetradecanoylglycerol ⇌ CMP + Phosphatidylglycerophosphate ditetradecanoyl  (cytosol)
   Genes: 1203259_._4_._peg_._1481

61. isoheptadecanoyl-CDPdiacylglycerol:sn-glycerol-3-phosphate 3-phosphatidyltransferase (rxn10259_c), EC 2.7.8.5
   Glycerol-3-phosphate + CDP-1,2-diisoheptadecanoylglycerol ⇌ CMP + Diisoheptadecanoylphosphatidylglycerophosphate  (cytosol)
   Genes: 1203259_._4_._peg_._1481

62. isoheptadecanoyl-Phosphatidylglycerophosphate phosphohydrolase (rxn10265_c), EC 3.1.3.27
   H2O + Diisoheptadecanoylphosphatidylglycerophosphate → Phosphate + H+ + Diisoheptadecanoylphosphatidylglycerol  (cytosol)

63. isoheptadecanoyl-cardiolipin synthase (rxn10337_c)
   2 Diisoheptadecanoylphosphatidylglycerol → Glycerol + Isoheptadecanoylcardiolipin (B. subtilis)  (cytosol)

64. isotetradecanoyl-CDPdiacylglycerol:sn-glycerol-3-phosphate 3-phosphatidyltransferase (rxn10261_c), EC 2.7.8.5
   Glycerol-3-phosphate + CDP-1,2-diisotetradecanoylglycerol ⇌ CMP + Diisotetradecanoylphosphatidylglycerophosphate  (cytosol)
   Genes: 1203259_._4_._peg_._1481

65. Phosphatidylglycerol synthase (n-C12:0) (rxn09108_c), EC 2.7.8.5
   Glycerol-3-phosphate + CDP-1,2-didodecanoylglycerol ⇌ CMP + Phosphatidylglycerophosphate didodecanoyl  (cytosol)
   Genes: 1203259_._4_._peg_._1481

66. Phosphatidylglycerol synthase (n-C16:1) (rxn09112_c), EC 2.7.8.5
   Glycerol-3-phosphate + CDP-1,2-dihexadec-9-enoylglycerol ⇌ CMP + Phosphatidylglycerophosphate dihexadec-9-enoyl  (cytosol)
   Genes: 1203259_._4_._peg_._1481

67. Lysophospholipase L2 (2-acylglycerophosphotidate, n-C18:0) (rxn08822_c), EC 3.1.1.5
   2 H+ + Glycerol-3-phosphate + ocdca → H2O + 2-octadecanoyl-sn-glycerol 3-phosphate  (cytosol)

68. Phospholipase A1 (phosphatidate, n-C18:0) (periplasm) (rxn09128_c), EC 3.1.1.32
   H+ + ocdca + 2-octadecanoyl-sn-glycerol 3-phosphate → H2O + 1,2-dioctadecanoyl-sn-glycerol 3-phosphate  (cytosol)

69. CDP-diacylglycerol synthetase (n-C18:0) (rxn08311_c), EC 2.7.7.41
   CTP + 1,2-dioctadecanoyl-sn-glycerol 3-phosphate ⇌ PPi + H+ + CDP-1,2-dioctadecanoylglycerol  (cytosol)
   Genes: 1203259_._4_._peg_._181

70. diacylglycerol kinase (n-C18:0) (rxn08299_c), EC 2.7.1.107
   ATP + 1,2-Diacyl-sn-glycerol dioctadecanoyl ⇌ ADP + 1,2-dioctadecanoyl-sn-glycerol 3-phosphate  (cytosol)
   Genes: 1203259_._4_._peg_._241

71. isoheptadecanoyl-glycerol-3-phosphate O-acyltransferase (rxn10205_c), EC 2.3.1.15
   Glycerol-3-phosphate + fa11coa → CoA + 1-isoheptadecanoyl-sn-glycerol 3-phosphate  (cytosol)

72. isoheptadecanoyl-1-acylglycerol-3-phosphate O-acyltransferase (rxn10214_c), EC 2.3.1.51
   fa11coa + 1-isoheptadecanoyl-sn-glycerol 3-phosphate → CoA + H+ + 1,2-diisoheptadecanoyl-sn-glycerol 3-phosphate  (cytosol)

73. isoheptadecanoyl-Diacylglycerol kinase (rxn10253_c), EC 2.7.1.107
   ATP + 1,2-Diisoheptadecanoyl-sn-glycerol ⇌ ADP + 1,2-diisoheptadecanoyl-sn-glycerol 3-phosphate  (cytosol)
   Genes: 1203259_._4_._peg_._241

74. isoheptadecanoyl-phosphatidate cytidylyltransferase (rxn10220_c), EC 2.7.7.41
   CTP + 1,2-diisoheptadecanoyl-sn-glycerol 3-phosphate ⇌ PPi + H+ + CDP-1,2-diisoheptadecanoylglycerol  (cytosol)
   Genes: 1203259_._4_._peg_._181

75. isoheptadecanoyl-CDPdiacylglycerol-serine O-phosphatidyltransferase (rxn10226_c), EC 2.7.8.8
   L-Serine + CDP-1,2-diisoheptadecanoylglycerol → CMP + 2 H+ + Diisoheptadecanoylphosphatidylserine  (cytosol)

76. isoheptadecanoyl-phosphatidylserine decarboxylase (rxn10232_c), EC 4.1.1.65
   2 H+ + Diisoheptadecanoylphosphatidylserine → CO2 + Diisoheptadecanoylphosphatidylethanolamine  (cytosol)

77. anteisoheptadecanoyl-CDPdiacylglycerol-serine O-phosphatidyltransferase (rxn10227_c), EC 2.7.8.8
   L-Serine + CDP-1,2-dianteisoheptadecanoylglycerol → CMP + 2 H+ + Dianteisoheptadecanoylphosphatidylserine  (cytosol)

78. anteisoheptadecanoyl-phosphatidylserine decarboxylase (rxn10233_c), EC 4.1.1.65
   2 H+ + Dianteisoheptadecanoylphosphatidylserine → CO2 + Dianteisoheptadecanoylphosphatidylethanolamine  (cytosol)

79. 12-methyl-tetra-decanoyl-ACP:[acyl-carrier-protein] transferase (rxn05451_c), EC 2.3.1.0
   CoA + 2 H+ + 12-methyl-tetra-decanoyl-ACP ⇌ fa4coa + ACP  (cytosol)
   Genes: 1203259_._4_._peg_._1641

80. 12-methyl-tridecanoyl-ACP:[acyl-carrier-protein] transferase (rxn05455_c), EC 2.3.1.0
   CoA + 2 H+ + 12-methyl-tridecanoyl-ACP ⇌ fa1coa + ACP  (cytosol)
   Genes: 1203259_._4_._peg_._1641

81. 15-methyl-hexa-decanoyl-ACP:[acyl-carrier-protein] transferase (rxn05454_c), EC 2.3.1.0
   CoA + 2 H+ + 15-methyl-hexa-decanoyl-ACP ⇌ fa11coa + ACP  (cytosol)
   Genes: 1203259_._4_._peg_._1641

82. 3-methylbutanoyl-CoA:[acyl-carrier-protein] transferase (rxn05383_c), EC 2.3.1.0
   Isovaleryl-CoA + ACP ⇌ CoA + H+ + isovaleryl-ACP  (cytosol)
   Genes: 1203259_._4_._peg_._1641

83. 3-methylbutanoyl-ACP:malonyl-[acyl-carrier-protein] C-acyltransferase (decarboxylating) (rxn05384_c), EC 2.3.1.0
   Malonyl-acyl-carrierprotein- + isovaleryl-ACP → CO2 + ACP + 5-methyl-3-oxo-hexanoyl-ACP  (cytosol)
   Genes: 1203259_._4_._peg_._1638 and 1203259_._4_._peg_._1643

84. 5-methyl-3-oxo-hexanoyl-ACP:NADP+ oxidoreductase (rxn05385_c), EC 1.1.1.0
   NADPH + H+ + 5-methyl-3-oxo-hexanoyl-ACP → NADP + 5-methyl-3-hydroxy-hexanoyl-ACP  (cytosol)

85. 5-methyl-3-hydroxy-hexanoyl-ACP hydro-lyase (rxn05386_c), EC 4.2.1.0
   5-methyl-3-hydroxy-hexanoyl-ACP → H2O + 5-methyl-trans-hex-2-enoyl-ACP  (cytosol)

86. 5-methyl-trans-hex-2-enoyl-ACP:NADP+ oxidoreductase (A-specific) (rxn05387_c), EC 1.3.1.0
   NADPH + H+ + 5-methyl-trans-hex-2-enoyl-ACP → NADP + 5-methyl-hexanoyl-ACP  (cytosol)

87. 5-methyl-hexanoyl-ACP:malonyl-[acyl-carrier-protein] C-acyltransferase (decarboxylating) (rxn05388_c), EC 2.3.1.0
   Malonyl-acyl-carrierprotein- + 5-methyl-hexanoyl-ACP → CO2 + ACP + 7-methyl-3-oxo-octanoyl-ACP  (cytosol)
   Genes: 1203259_._4_._peg_._1638 and 1203259_._4_._peg_._1643

88. 7-methyl-3-oxo-octanoyl-ACP:NADP+ oxidoreductase (rxn05389_c), EC 1.1.1.0
   NADPH + H+ + 7-methyl-3-oxo-octanoyl-ACP → NADP + 7-methyl-3-hydroxy-octanoyl-ACP  (cytosol)

89. 7-methyl-3-hydroxy-octanoyl-ACP hydro-lyase (rxn05390_c), EC 4.2.1.0
   7-methyl-3-hydroxy-octanoyl-ACP → H2O + 7-methyl-trans-oct-2-enoyl-ACP  (cytosol)

90. 7-methyl-trans-oct-2-enoyl-ACP:NADP+ oxidoreductase (A-specific) (rxn05391_c), EC 1.3.1.0
   NADPH + H+ + 7-methyl-trans-oct-2-enoyl-ACP → NADP + 7-methyl-octanoyl-ACP  (cytosol)

91. 7-methyl-octanoyl-ACP:malonyl-[acyl-carrier-protein] C-acyltransferase (decarboxylating) (rxn05392_c), EC 2.3.1.0
   Malonyl-acyl-carrierprotein- + 7-methyl-octanoyl-ACP → CO2 + ACP + 9-methyl-3-oxo-decanoyl-ACP  (cytosol)
   Genes: 1203259_._4_._peg_._1638 and 1203259_._4_._peg_._1643

92. 9-methyl-3-oxo-decanoyl-ACP:NADP+ oxidoreductase (rxn05393_c), EC 1.1.1.0
   NADPH + H+ + 9-methyl-3-oxo-decanoyl-ACP → NADP + 9-methyl-3-hydroxy-decanoyl-ACP  (cytosol)

93. 9-methyl-3-hydroxy-decanoyl-ACP hydro-lyase (rxn05394_c), EC 4.2.1.0
   9-methyl-3-hydroxy-decanoyl-ACP → H2O + 9-methyl-trans-dec-2-enoyl-ACP  (cytosol)

94. 9-methyl-trans-dec-2-enoyl-ACP:NAD+ oxidoreductase (A-specific) (rxn05441_c), EC 1.3.1.0
   NADH + H+ + 9-methyl-trans-dec-2-enoyl-ACP → NAD + 9-methyl-decanoyl-ACP  (cytosol)

95. 9-methyl-decanoyl-ACP:malonyl-[acyl-carrier-protein] C-acyltransferase (decarboxylating) (rxn05396_c), EC 2.3.1.0
   Malonyl-acyl-carrierprotein- + 9-methyl-decanoyl-ACP → CO2 + ACP + 11-methyl-3-oxo-dodecanoyl-ACP  (cytosol)
   Genes: 1203259_._4_._peg_._1638 and 1203259_._4_._peg_._1643

96. 11-methyl-3-oxo-dodecanoyl-ACP:NADP+ oxidoreductase (rxn05397_c), EC 1.1.1.0
   NADPH + H+ + 11-methyl-3-oxo-dodecanoyl-ACP → NADP + 11-methyl-3-hydroxy-dodecanoyl-ACP  (cytosol)

97. 11-methyl-3-hydroxy-dodecanoyl-ACP hydro-lyase (rxn05398_c), EC 4.2.1.0
   11-methyl-3-hydroxy-dodecanoyl-ACP → H2O + 11-methyl-trans-dodec-2-enoyl-ACP  (cytosol)

98. 11-methyl-trans-dodec-2-enoyl-ACP:NADP+ oxidoreductase (A-specific) (rxn05399_c), EC 1.3.1.0
   NADPH + H+ + 11-methyl-trans-dodec-2-enoyl-ACP → NADP + 11-methyl-dodecanoyl-ACP  (cytosol)

99. 11-methyl-dodecanoyl-ACP:malonyl-[acyl-carrier-protein] C-acyltransferase (decarboxylating) (rxn05400_c), EC 2.3.1.0
   Malonyl-acyl-carrierprotein- + 11-methyl-dodecanoyl-ACP → CO2 + ACP + 13-methyl-3-oxo-tetra-decanoyl-ACP  (cytosol)
   Genes: 1203259_._4_._peg_._1638 and 1203259_._4_._peg_._1643

100. 13-methyl-3-oxo-tetra-decanoyl-ACP:NADP+ oxidoreductase (rxn05401_c), EC 1.1.1.0
   NADPH + H+ + 13-methyl-3-oxo-tetra-decanoyl-ACP → NADP + 13-methyl-3-hydroxy-tetra-decanoyl-ACP  (cytosol)

101. 13-methyl-3-hydroxy-tetra-decanoyl-ACP hydro-lyase (rxn05402_c), EC 4.2.1.0
   13-methyl-3-hydroxy-tetra-decanoyl-ACP → H2O + 13-methyl-trans-tetra-dec-2-enoyl-ACP  (cytosol)

102. 13-methyl-trans-tetra-dec-2-enoyl-ACP:NAD+ oxidoreductase (A-specific) (rxn05443_c), EC 1.3.1.0
   NADH + H+ + 13-methyl-trans-tetra-dec-2-enoyl-ACP → NAD + 13-methyl-tetra-decanoyl-ACP  (cytosol)

103. 13-methyl-tetra-decanoyl-ACP:malonyl-[acyl-carrier-protein] C-acyltransferase (decarboxylating) (rxn05404_c), EC 2.3.1.0
   Malonyl-acyl-carrierprotein- + 13-methyl-tetra-decanoyl-ACP → CO2 + ACP + 15-methyl-3-oxo-hexa-decanoyl-ACP  (cytosol)
   Genes: 1203259_._4_._peg_._1638 and 1203259_._4_._peg_._1643

104. 15-methyl-3-oxo-hexa-decanoyl-ACP:NADP+ oxidoreductase (rxn05405_c), EC 1.1.1.0
   NADPH + H+ + 15-methyl-3-oxo-hexa-decanoyl-ACP → NADP + 15-methyl-3-hydroxy-hexa-decanoyl-ACP  (cytosol)

105. 15-methyl-3-hydroxy-hexa-decanoyl-ACP hydro-lyase (rxn05406_c), EC 4.2.1.0
   15-methyl-3-hydroxy-hexa-decanoyl-ACP → H2O + 15-methyl-trans-hexa-dec-2-enoyl-ACP  (cytosol)

106. 15-methyl-trans-hexa-dec-2-enoyl-ACP:NAD+ oxidoreductase (A-specific) (rxn05444_c), EC 1.3.1.0
   NADH + H+ + 15-methyl-trans-hexa-dec-2-enoyl-ACP → NAD + 15-methyl-hexa-decanoyl-ACP  (cytosol)

107. 4-methyl-3-oxo-hexanoyl-ACP:NADP+ oxidoreductase (rxn05360_c), EC 1.1.1.0
   NADPH + H+ + 4-methyl-3-oxo-hexanoyl-ACP → NADP + 4-methyl-3-hydroxy-hexanoyl-ACP  (cytosol)

108. 4-methyl-3-hydroxy-hexanoyl-ACP hydro-lyase (rxn05361_c), EC 4.2.1.0
   4-methyl-3-hydroxy-hexanoyl-ACP → H2O + 4-methyl-trans-hex-2-enoyl-ACP  (cytosol)

109. 4-methyl-trans-hex-2-enoyl-ACP:NAD+ oxidoreductase (A-specific) (rxn05433_c), EC 1.3.1.0
   NADH + H+ + 4-methyl-trans-hex-2-enoyl-ACP → NAD + 4-methyl-hexanoyl-ACP  (cytosol)

110. 4-methyl-hexanoyl-ACP:malonyl-[acyl-carrier-protein] C-acyltransferase (decarboxylating) (rxn05363_c), EC 2.3.1.0
   Malonyl-acyl-carrierprotein- + 4-methyl-hexanoyl-ACP → CO2 + ACP + 6-methyl-3-oxo-octanoyl-ACP  (cytosol)
   Genes: 1203259_._4_._peg_._1638 and 1203259_._4_._peg_._1643

111. 6-methyl-3-oxo-octanoyl-ACP:NADP+ oxidoreductase (rxn05364_c), EC 1.1.1.0
   NADPH + H+ + 6-methyl-3-oxo-octanoyl-ACP → NADP + 6-methyl-3-hydroxy-octanoyl-ACP  (cytosol)

112. 6-methyl-3-hydroxy-octanoyl-ACP hydro-lyase (rxn05365_c), EC 4.2.1.0
   6-methyl-3-hydroxy-octanoyl-ACP → H2O + 6-methyl-trans-oct-2-enoyl-ACP  (cytosol)

113. 6-methyl-trans-oct-2-enoyl-ACP:NADP+ oxidoreductase (A-specific) (rxn05366_c), EC 1.3.1.0
   NADPH + H+ + 6-methyl-trans-oct-2-enoyl-ACP → NADP + 6-methyl-octanoyl-ACP  (cytosol)

114. 6-methyl-octanoyl-ACP:malonyl-[acyl-carrier-protein] C-acyltransferase (decarboxylating) (rxn05367_c), EC 2.3.1.0
   Malonyl-acyl-carrierprotein- + 6-methyl-octanoyl-ACP → CO2 + ACP + 8-methyl-3-oxo-decanoyl-ACP  (cytosol)
   Genes: 1203259_._4_._peg_._1638 and 1203259_._4_._peg_._1643

115. 8-methyl-3-oxo-decanoyl-ACP:NADP+ oxidoreductase (rxn05368_c), EC 1.1.1.0
   NADPH + H+ + 8-methyl-3-oxo-decanoyl-ACP → NADP + 8-methyl-3-hydroxy-decanoyl-ACP  (cytosol)

116. 8-methyl-3-hydroxy-decanoyl-ACP hydro-lyase (rxn05369_c), EC 4.2.1.0
   8-methyl-3-hydroxy-decanoyl-ACP → H2O + 8-methyl-trans-dec-2-enoyl-ACP  (cytosol)

117. 8-methyl-trans-dec-2-enoyl-ACP:NAD+ oxidoreductase (A-specific) (rxn05435_c), EC 1.3.1.0
   NADH + H+ + 8-methyl-trans-dec-2-enoyl-ACP → NAD + 8-methyl-decanoyl-ACP  (cytosol)

118. 8-methyl-decanoyl-ACP:malonyl-[acyl-carrier-protein] C-acyltransferase (decarboxylating) (rxn05371_c), EC 2.3.1.0
   Malonyl-acyl-carrierprotein- + 8-methyl-decanoyl-ACP → CO2 + ACP + 10-methyl-3-oxo-dodecanoyl-ACP  (cytosol)
   Genes: 1203259_._4_._peg_._1638 and 1203259_._4_._peg_._1643

119. 10-methyl-3-oxo-dodecanoyl-ACP:NADP+ oxidoreductase (rxn05372_c), EC 1.1.1.0
   NADPH + H+ + 10-methyl-3-oxo-dodecanoyl-ACP → NADP + 10-methyl-3-hydroxy-dodecanoyl-ACP  (cytosol)

120. 10-methyl-3-hydroxy-dodecanoyl-ACP hydro-lyase (rxn05373_c), EC 4.2.1.0
   10-methyl-3-hydroxy-dodecanoyl-ACP → H2O + 10-methyl-trans-dodec-2-enoyl-ACP  (cytosol)

121. 10-methyl-trans-dodec-2-enoyl-ACP:NAD+ oxidoreductase (A-specific) (rxn05436_c), EC 1.3.1.0
   NADH + H+ + 10-methyl-trans-dodec-2-enoyl-ACP → NAD + 10-methyl-dodecanoyl-ACP  (cytosol)

122. 10-methyl-dodecanoyl-ACP:malonyl-[acyl-carrier-protein] C-acyltransferase (decarboxylating) (rxn05375_c), EC 2.3.1.0
   Malonyl-acyl-carrierprotein- + 10-methyl-dodecanoyl-ACP → CO2 + ACP + 12-methyl-3-oxo-tetra-decanoyl-ACP  (cytosol)
   Genes: 1203259_._4_._peg_._1638 and 1203259_._4_._peg_._1643

123. 12-methyl-3-oxo-tetra-decanoyl-ACP:NADP+ oxidoreductase (rxn05376_c), EC 1.1.1.0
   NADPH + H+ + 12-methyl-3-oxo-tetra-decanoyl-ACP → NADP + 12-methyl-3-hydroxy-tetra-decanoyl-ACP  (cytosol)

124. 12-methyl-3-hydroxy-tetra-decanoyl-ACP hydro-lyase (rxn05377_c), EC 4.2.1.0
   12-methyl-3-hydroxy-tetra-decanoyl-ACP → H2O + 12-methyl-trans-tetra-dec-2-enoyl-ACP  (cytosol)

125. 12-methyl-trans-tetra-dec-2-enoyl-ACP:NAD+ oxidoreductase (A-specific) (rxn05437_c), EC 1.3.1.0
   NADH + H+ + 12-methyl-trans-tetra-dec-2-enoyl-ACP → NAD + 12-methyl-tetra-decanoyl-ACP  (cytosol)

126. 12-methyl-tetra-decanoyl-ACP:malonyl-[acyl-carrier-protein] C-acyltransferase (decarboxylating) (rxn05379_c), EC 2.3.1.0
   Malonyl-acyl-carrierprotein- + 12-methyl-tetra-decanoyl-ACP → CO2 + ACP + 14-methyl-3-oxo-hexa-decanoyl-ACP  (cytosol)
   Genes: 1203259_._4_._peg_._1638 and 1203259_._4_._peg_._1643

127. 14-methyl-3-oxo-hexa-decanoyl-ACP:NADP+ oxidoreductase (rxn05380_c), EC 1.1.1.0
   NADPH + H+ + 14-methyl-3-oxo-hexa-decanoyl-ACP → NADP + 14-methyl-3-hydroxy-hexa-decanoyl-ACP  (cytosol)

128. 14-methyl-3-hydroxy-hexa-decanoyl-ACP hydro-lyase (rxn05381_c), EC 4.2.1.0
   14-methyl-3-hydroxy-hexa-decanoyl-ACP → H2O + 14-methyl-trans-hexa-dec-2-enoyl-ACP  (cytosol)

129. 14-methyl-trans-hexa-dec-2-enoyl-ACP:NAD+ oxidoreductase (A-specific) (rxn05438_c), EC 1.3.1.0
   NADH + H+ + 14-methyl-trans-hexa-dec-2-enoyl-ACP → NAD + 14-methyl-hexa-decanoyl-ACP  (cytosol)

130. DNA replication (rxn13783_c)
   → DNA replication  (cytosol)
   Genes: (1203259_._4_._peg_._2067 or 1203259_._4_._peg_._591 or 1203259_._4_._peg_._593 or 1203259_._4_._peg_._595) and 1203259_._4_._peg_._1323 and 1203259_._4_._peg_._134 and 1203259_._4_._peg_._155 and 1203259_._4_._peg_._2776 and 1203259_._4_._peg_._2782 and 1203259_._4_._peg_._293 and 1203259_._4_._peg_._294 and 1203259_._4_._peg_._302 and 1203259_._4_._peg_._322 and 1203259_._4_._peg_._333 and 1203259_._4_._peg_._334 and 1203259_._4_._peg_._341 and 1203259_._4_._peg_._376 and 1203259_._4_._peg_._52 and 1203259_._4_._peg_._584 and 1203259_._4_._peg_._585 and 1203259_._4_._peg_._589 and 1203259_._4_._peg_._590

131. ATP:guanidinoethyyl-methyl-phosphate phosphotransferase (rxn03046_c), EC 2.7.3.7
   ATP + Guanidinoethyl methyl phosphate ⇌ ADP + H+ + N'-Phosphoguanidinoethyl methyl phosphate  (cytosol)
   Genes: 1203259_._4_._peg_._1812

132. ATP:D-ribose-5-phosphate 1-phosphotransferase (rxn00771_c), EC 2.7.1.18
   ATP + H+ + ribose-5-phosphate ⇌ ADP + Ribose 1,5-bisphosphate  (cytosol)
   Genes: 1203259_._4_._peg_._552

133. isopentadecanoyl-lipoteichoic acid synthesis (n=24), linked, glucose substituted (rxn10304_c), EC 2.4.1.52
   24 UDP-glucose + Isopentadecanoyllipoteichoic acid (n=24), linked, unsubstituted ⇌ 24 UDP + Isopentadecanoyllipoteichoic acid (n=24), linked, glucose substituted  (cytosol)
   Genes: 1203259_._4_._peg_._2327 or 1203259_._4_._peg_._2328 or 1203259_._4_._peg_._2767 or 1203259_._4_._peg_._2768

134. rxn03463 (rxn03463_c), EC 2.4.99.8
   CMP-N-acetylneuraminate + GT1a ⇌ CMP + H+ + GQ1  (cytosol)
   Genes: 1203259_._4_._peg_._125

135. Acylneuraminyl hydrolase (rxn03465_c), EC 3.2.1.18
   Neu5Ac + GT1b ⇌ H2O + GQ1  (cytosol)
   Genes: 1203259_._4_._peg_._1033 or 1203259_._4_._peg_._903

136. Lactose galactohydrolase (rxn00816_c), EC 3.2.1.108, 3.2.1.23
   H2O + LACT ⇌ D-Glucose + Galactose  (cytosol)
   Genes: 1203259_._4_._peg_._2316 or 1203259_._4_._peg_._2316

137. Maltodextrin glucosidase (maltopentaose) (rxn08934_c)
   H2O + Maltopentaose ⇌ D-Glucose + Maltotetraose  (cytosol)
   Genes: 1203259_._4_._peg_._1246

138. D-Glucose-1-phosphate:D-glucose-1-phosphate 6-phosphotransferase (rxn00013_c), EC 2.7.1.41
   2 H+ + 2 Glucose-1-phosphate ⇌ D-Glucose + D-glucose-1,6-biphosphate  (cytosol)
   Genes: 1203259_._4_._peg_._1231 or 1203259_._4_._peg_._641

139. Maltodextrin glucosidase (maltohexaose) (rxn08935_c)
   H2O + Maltohexaose ⇌ D-Glucose + Maltopentaose  (cytosol)
   Genes: 1203259_._4_._peg_._1246

140. Maltodextrin glucosidase (maltotetraose) (rxn08933_c)
   H2O + Maltotetraose ⇌ D-Glucose + Amylotriose  (cytosol)
   Genes: 1203259_._4_._peg_._1246

141. D-glucose aldose-ketose-isomerase (rxn00223_c), EC 5.3.1.5
   D-Glucose ⇌ D-Fructose  (cytosol)
   Genes: 1203259_._4_._peg_._2028 or 1203259_._4_._peg_._2090

142. ATP:D-fructose 6-phosphotransferase (rxn00547_c), EC 2.7.1.1, 2.7.1.4
   ATP + D-Fructose ⇌ ADP + H+ + D-fructose-6-phosphate  (cytosol)
   Genes: 1203259_._4_._peg_._1711

143. ITP:D-fructose-6-phosphate 1-phosphotransferase (rxn00557_c), EC 2.7.1.11
   ITP + D-fructose-6-phosphate ⇌ H+ + IDP + D-fructose-1,6-bisphosphate  (cytosol)
   Genes: 1203259_._4_._peg_._499

144. UTP:D-fructose-6-phosphate 1-phosphotransferase (rxn00556_c), EC 2.7.1.11
   UTP + D-fructose-6-phosphate ⇌ UDP + H+ + D-fructose-1,6-bisphosphate  (cytosol)
   Genes: 1203259_._4_._peg_._499

145. ADP:D-fructose-6-phosphate 1-phosphotransferase (rxn04043_c), EC 2.7.1.146
   ADP + D-fructose-6-phosphate ⇌ AMP + 2 H+ + D-fructose-1,6-bisphosphate  (cytosol)
   Genes: 1203259_._4_._peg_._1681

146. CTP:D-fructose-6-phosphate 1-phosphotransferase (rxn00554_c), EC 2.7.1.11
   CTP + D-fructose-6-phosphate ⇌ H+ + CDP + D-fructose-1,6-bisphosphate  (cytosol)
   Genes: 1203259_._4_._peg_._499

147. D-Mannitol-1-phosphate:NAD+ 5-oxidoreductase (rxn00546_c), EC 1.1.1.17
   NAD + D-mannitol-1-phosphate ⇌ NADH + H+ + D-fructose-6-phosphate  (cytosol)
   Genes: 1203259_._4_._peg_._2521 or 1203259_._4_._peg_._2521

148. D-mannose-6-phosphate aldose-ketose-isomerase (rxn00559_c), EC 5.3.1.8
   D-mannose-6-phosphate ⇌ D-fructose-6-phosphate  (cytosol)
   Genes: 1203259_._4_._peg_._2312

149. D-glucose-6-phosphate aldose-ketose-isomerase (rxn00558_c), EC 5.3.1.9
   D-glucose-6-phosphate ⇌ D-fructose-6-phosphate  (cytosol)
   Genes: 1203259_._4_._peg_._2028 or 1203259_._4_._peg_._2090

150. Maltodextrin glucosidase (maltoheptaose) (rxn08936_c)
   H2O + Maltoheptaose ⇌ D-Glucose + Maltohexaose  (cytosol)
   Genes: 1203259_._4_._peg_._1246